Lipopolysaccharide biosynthesis in Escherichia coli MP021017 1
Subsystem of AGORA2 Escherichia coli MP021017 1, a genome-scale metabolic model of Escherichia coli MP021017 1, version 2.01. It holds 30 reactions and 29 genes.

reaction | equation | compartment | EC | gene rule | PMID
3-deoxy-D-manno-octulosonic-acid 8-phosphate synthease, reversible | D-Arabinose 5-phosphate + H2O + Phosphoenolpyruvate <=> 3-Deoxy-D-manno-octulosonate 8-phosphate + phosphate | cytosol | 2.5.1.55 | ECMP0210171_RS07235 | -
3-deoxy-manno-octulosonate-8-phosphatase | H2O + 3-Deoxy-D-manno-octulosonate 8-phosphate => 3-Deoxy-D-manno-2-octulosonate + phosphate | cytosol | 3.1.3.45 | ECMP0210171_RS19315 | -
3-deoxy-manno-octulosonate cytidylyltransferase | CTP + 3-Deoxy-D-manno-2-octulosonate => CMP-3-deoxy-D-manno-octulosonate + Diphosphate | cytosol | 2.7.7.38 | (WP_001408862.1 or ECMP0210171_RS05470) or (ECMP0210171_RS01925 or WP_000922446.1) | -
3-deoxy-D-manno-octulosonic acid transferase | CMP-3-deoxy-D-manno-octulosonate + KDO-lipid IV(A) <=> CMP + H+ + KDO(2)-lipid IV(A) | cytosol | 2.4.99.13 | - | -
Endotoxin Synthesis (lauroyl transferase) | Dodecanoyl-ACP (n-C12:0ACP) + KDO(2)-lipid IV(A) => acyl carrier protein + KDO(2)-lipid IV(A) with laurate | cytosol | 2.3.1.- | ECMP0210171_RS14745 or ECMP0210171_RS06525 or ECMP0210171_RS11505 or WP_001409016.1 | -
Endotoxin Synthesis (myristoyl transferase) | KDO(2)-lipid IV(A) with laurate + Myristoyl-ACP (n-C14:0ACP) => acyl carrier protein + KDO(2)-lipid (A) | cytosol | 2.3.1.- | - | -
heptosyltransferase I (LPS core synthesis) | ADP-L-glycero-D-manno-heptose + KDO(2)-lipid (A) => ADP + H+ + heptosyl-kdo2-lipidA | cytosol | 2.4.1.- | ECMP0210171_RS21540 | -
heptosyltransferase II (LPS core synthesis) | ADP-L-glycero-D-manno-heptose + heptosyl-kdo2-lipidA => ADP + H+ + heptosyl-heptosyl-kdo2-lipidA | cytosol | 2.4.1.- | ECMP0210171_RS21535 | -
LPS heptose kinase I (LPS core synthesis) | ATP + heptosyl-heptosyl-kdo2-lipidA => ADP + H+ + phospho-heptosyl-heptosyl-kdo2-lipidA | cytosol | 2.7.1.166 | ECMP0210171_RS21575 | -
heptosyltransferase III (LPS core synthesis) | ADP-L-glycero-D-manno-heptose + phospho-heptosyl-heptosyl-kdo2-lipidA => ADP + H+ + heptosyl-phospho-heptosyl-heptosyl-kdo2-lipidA | cytosol | 2.4.1.- | ECMP0210171_RS21585 | -
LPS heptose kinase II (LPS core synthesis) | ATP + heptosyl-phospho-heptosyl-heptosyl-kdo2-lipidA => ADP + H+ + phospho-heptosyl-phospho-heptosyl-heptosyl-kdo2-lipidA | cytosol | 2.7.1.167 | ECMP0210171_RS21560 | -
3-deoxy-D-manno-octulosonic acid transferase III (LPS core biosynthesis) | CMP-3-deoxy-D-manno-octulosonate + phospho-heptosyl-phospho-heptosyl-heptosyl-kdo2-lipidA => CMP + H+ + kdo-phospho-heptosyl-phospho-heptosyl-heptosyl-kdo2-lipidA | cytosol | 2.4.99.12 | - | -
rhamnosyltransferase I (LPS core biosynthesis) | dTDP-L-rhamnose + kdo-phospho-heptosyl-phospho-heptosyl-heptosyl-kdo2-lipidA => dTDP + H+ + inner core oligosaccharide lipid A (E coli) | cytosol | 2.4.1.- | - | -
glucosyltransferase I (LPS core synthesis) | inner core oligosaccharide lipid A (E coli) + UDPglucose => glucosyl-inner core oligosaccharide lipid A + H+ + UDP | cytosol | 2.4.1.- | ECMP0210171_RS21580 | -
galactosyltransferase I (LPS core synthesis) | glucosyl-inner core oligosaccharide lipid A + UDPglucose => galactosyl-glucosyl-inner core oligosaccharide lipid A + H+ + UDP | cytosol | 2.4.1.- | - | -
glucosyltransferase II (LPS core synthesis) | galactosyl-glucosyl-inner core oligosaccharide lipid A + UDPglucose => glucosyl-galactosyl-glucosyl-inner core oligosaccharide lipid A + H+ + UDP | cytosol | 2.4.1.- | - | -
glucosyltransferase III (LPS core synthesis) | glucosyl-galactosyl-glucosyl-inner core oligosaccharide lipid A + UDPglucose => glucosyl-glucosyl-galactosyl-glucosyl-inner core oligosaccharide lipid A + H+ + UDP | cytosol | 2.4.1.- | ECMP0210171_RS21555 | -
heptosyltransferase IV (LPS core synthesis) | ADP-L-glycero-D-manno-heptose + glucosyl-glucosyl-galactosyl-glucosyl-inner core oligosaccharide lipid A => ADP + core oligosaccharide lipid A + H+ | cytosol | 2.4.1.56 | - | -
3-deoxy-D-manno-octulosonic acid transferase | CMP-3-deoxy-D-manno-octulosonate + 2,3,23-Tetrakis(beta-hydroxymyristoyl)-D-glucosaminyl-1,6-beta-D-glucosamine 1,4-bisphosphate => CMP + H+ + KDO-lipid IV(A) | cytosol | 2.4.99.12 | - | -
sedoheptulose 7-phosphate isomerase (reversible) | Sedoheptulose 7-phosphate <=> D-Glycero-D-manno-heptose 7-phosphate | cytosol | 5.3.1.- | - | -
D-glycero-D-manno-heptose 7-phosphate kinase | ATP + D-Glycero-D-manno-heptose 7-phosphate => ADP + D-Glycero-D-manno-heptose 1,7-bisphosphate + H+ | cytosol | 2.7.1.167, 2.7.7.70 | - | -
D-glycero-D-manno-heptose 1,7-bisphosphate phosphatase | D-Glycero-D-manno-heptose 1,7-bisphosphate + H2O => D-Glycero-D-manno-heptose 1-phosphate + phosphate | cytosol | 3.1.3.82, 3.1.3.83 | ECMP0210171_RS02055 or WP_001301338.1 | -
D-glycero-D-manno-hepose 1-phosphate adenyltransferase | ATP + D-Glycero-D-manno-heptose 1-phosphate + H+ => ADP-D-glycero-D-manno-heptose + Diphosphate | cytosol | 2.7.1.167, 2.7.7.70 | - | -
ADP-D-glycero-D-manno-heptose epimerase | ADP-D-glycero-D-manno-heptose => ADP-L-glycero-D-manno-heptose | cytosol | 5.1.3.20 | ECMP0210171_RS21530 or WP_001685892.1 | -
dTDP-4-dehydrorhamnose reductase, reversible | dTDP-4-dehydro-6-deoxy-L-mannose(2-) + H+ + NADPH <=> dTDP-L-rhamnose + NADP+ | cytosol | 1.1.1.133 | - | -
UDP-3-O-acetylglucosamine deacetylase | H2O + UDP-3-O-(3-hydroxytetradecanoyl)-N-acetylglucosamine => Acetate + UDP-3-O-(3-hydroxytetradecanoyl)-D-glucosamine | cytosol | 3.5.1.108 | WP_000595482.1 or ECMP0210171_RS01530 | -
UDP-3-O-(3-hydroxymyristoyl)glucosamine acyltransferase | (R)-3-Hydroxytetradecanoyl-[acyl-carrier protein] + UDP-3-O-(3-hydroxytetradecanoyl)-D-glucosamine => acyl carrier protein + H+ + UDP-2,3-bis(3-hydroxytetradecanoyl)glucosamine | cytosol | 2.3.1.191 | ECMP0210171_RS01945 | -
Lipid A disaccaride synthase | 2,3-Bis(3-hydroxytetradecanoyl)-beta-D-glucosaminyl 1-phosphate + UDP-2,3-bis(3-hydroxytetradecanoyl)glucosamine => H+ + Lipid A Disaccharide + UDP | cytosol | 2.4.1.182 | WP_000139667.1 or ECMP0210171_RS01960 | -
Tetraacyldisaccharide 4kinase | ATP + Lipid A Disaccharide => ADP + H+ + 2,3,23-Tetrakis(beta-hydroxymyristoyl)-D-glucosaminyl-1,6-beta-D-glucosamine 1,4-bisphosphate | cytosol | 2.7.1.130 | ECMP0210171_RS05455 or WP_001408861.1 | -
UDP-sugar hydrolase | H2O + UDP-2,3-bis(3-hydroxytetradecanoyl)glucosamine => 2 H+ + 2,3-Bis(3-hydroxytetradecanoyl)-beta-D-glucosaminyl 1-phosphate + UMP | cytosol | 3.6.1.45 | ECMP0210171_RS02290 | -

Genes: ECMP0210171_RS21530, WP_001685892.1, ECMP0210171_RS14745, ECMP0210171_RS06525, ECMP0210171_RS11505, WP_001409016.1, ECMP0210171_RS21580, ECMP0210171_RS21555, ECMP0210171_RS02055, WP_001301338.1, ECMP0210171_RS21575, ECMP0210171_RS21560, ECMP0210171_RS21540, ECMP0210171_RS21535, ECMP0210171_RS21585, WP_001408862.1, ECMP0210171_RS05470, ECMP0210171_RS01925, WP_000922446.1, ECMP0210171_RS19315, ECMP0210171_RS07235, WP_000139667.1, ECMP0210171_RS01960, ECMP0210171_RS05455, WP_001408861.1, ECMP0210171_RS01945, WP_000595482.1, ECMP0210171_RS01530, ECMP0210171_RS02290